Biosynthesis of vancomycin group antibiotics in Marinobacter hydrocarbonoclasticus ATCC 49840
Subsystem of Path2Models BMID000000142542, a genome-scale metabolic model of Marinobacter hydrocarbonoclasticus ATCC 49840. It holds 1 reaction and 2 genes.
The model assigns no subsystems; reactions are grouped by the KEGG pathway of their KEGG reaction, so a group may be only a fragment of its pathway. Arrows are two-way because the pipeline did not curate directions.

1. dTDPglucose 4,6-hydro-lyase, EC 4.2.1.46
   H2O + dTDP-4-dehydro-6-deoxy-alpha-D-glucose ⇌ dTDP-alpha-D-glucose  (intracellular)
   Genes: rfbB or MARHY_RS12080

Genes: rfbB, MARHY_RS12080